Phosphatidylglycerophosphatase and protein-tyrosine phosphatase 1 (gene PTPMT1, UniProt Q8WUK0, HMDBP07398, locus 11p11.2); also called PTEN-like phosphatase, Phosphoinositide lipid phosphatase, Protein-tyrosine phosphatase mitochondrial 1 (part 69 of 79)

Organism: Homo sapiens

Pathways:
Cardiolipin Biosynthesis CL(i-13:0/i-21:0/i-20:0/i-21:0) (SMP60110); Cardiolipin Biosynthesis CL(i-13:0/i-21:0/i-20:0/i-22:0) (SMP60111); Cardiolipin Biosynthesis CL(i-13:0/i-21:0/i-20:0/i-24:0) (SMP60112); Cardiolipin Biosynthesis CL(i-13:0/i-21:0/i-21:0/18:2(9Z,11Z)) (SMP60113); Cardiolipin Biosynthesis CL(i-13:0/i-21:0/i-21:0/a-13:0) (SMP60114); Cardiolipin Biosynthesis CL(i-13:0/i-21:0/i-21:0/a-15:0) (SMP60115); Cardiolipin Biosynthesis CL(i-13:0/i-21:0/i-21:0/a-17:0) (SMP60116); Cardiolipin Biosynthesis CL(i-13:0/i-21:0/i-21:0/a-21:0) (SMP60117); Cardiolipin Biosynthesis CL(i-13:0/i-21:0/i-21:0/a-25:0) (SMP60118); Cardiolipin Biosynthesis CL(i-13:0/i-21:0/i-21:0/i-13:0) (SMP60119); Cardiolipin Biosynthesis CL(i-13:0/i-21:0/i-21:0/i-14:0) (SMP60120); Cardiolipin Biosynthesis CL(i-13:0/i-21:0/i-21:0/i-15:0) (SMP60121); Cardiolipin Biosynthesis CL(i-13:0/i-21:0/i-21:0/i-16:0) (SMP60122); Cardiolipin Biosynthesis CL(i-13:0/i-21:0/i-21:0/i-17:0) (SMP60123); Cardiolipin Biosynthesis CL(i-13:0/i-21:0/i-21:0/i-18:0) (SMP60124); Cardiolipin Biosynthesis CL(i-13:0/i-21:0/i-21:0/i-19:0) (SMP60125); Cardiolipin Biosynthesis CL(i-13:0/i-21:0/i-21:0/i-20:0) (SMP60126); Cardiolipin Biosynthesis CL(i-13:0/i-21:0/i-21:0/i-21:0) (SMP60127); Cardiolipin Biosynthesis CL(i-13:0/i-21:0/i-21:0/i-22:0) (SMP60128); Cardiolipin Biosynthesis CL(i-13:0/i-21:0/i-21:0/i-24:0) (SMP60129); Cardiolipin Biosynthesis CL(i-13:0/i-21:0/i-22:0/18:2(9Z,11Z)) (SMP60130); Cardiolipin Biosynthesis CL(i-13:0/i-21:0/i-22:0/a-13:0) (SMP60131); Cardiolipin Biosynthesis CL(i-13:0/i-21:0/i-22:0/a-15:0) (SMP60132); Cardiolipin Biosynthesis CL(i-13:0/i-21:0/i-22:0/a-17:0) (SMP60133); Cardiolipin Biosynthesis CL(i-13:0/i-21:0/i-22:0/a-21:0) (SMP60134); Cardiolipin Biosynthesis CL(i-13:0/i-21:0/i-22:0/a-25:0) (SMP60135); Cardiolipin Biosynthesis CL(i-13:0/i-21:0/i-22:0/i-12:0) (SMP60136); Cardiolipin Biosynthesis CL(i-13:0/i-21:0/i-22:0/i-13:0) (SMP60137); Cardiolipin Biosynthesis CL(i-13:0/i-21:0/i-22:0/i-14:0) (SMP60138); Cardiolipin Biosynthesis CL(i-13:0/i-21:0/i-22:0/i-15:0) (SMP60139); Cardiolipin Biosynthesis CL(i-13:0/i-21:0/i-22:0/i-16:0) (SMP60140); Cardiolipin Biosynthesis CL(i-13:0/i-21:0/i-22:0/i-17:0) (SMP60141); Cardiolipin Biosynthesis CL(i-13:0/i-21:0/i-22:0/i-18:0) (SMP60142); Cardiolipin Biosynthesis CL(i-13:0/i-21:0/i-22:0/i-19:0) (SMP60143); Cardiolipin Biosynthesis CL(i-13:0/i-21:0/i-22:0/i-20:0) (SMP60144); Cardiolipin Biosynthesis CL(i-13:0/i-21:0/i-22:0/i-21:0) (SMP60145); Cardiolipin Biosynthesis CL(i-13:0/i-21:0/i-22:0/i-22:0) (SMP60146); Cardiolipin Biosynthesis CL(i-13:0/i-21:0/i-22:0/i-24:0) (SMP60147); Cardiolipin Biosynthesis CL(i-13:0/i-21:0/i-24:0/18:2(9Z,11Z)) (SMP60148); Cardiolipin Biosynthesis CL(i-13:0/i-21:0/i-24:0/a-13:0) (SMP60149); Cardiolipin Biosynthesis CL(i-13:0/i-21:0/i-24:0/a-15:0) (SMP60153); Cardiolipin Biosynthesis CL(i-13:0/i-21:0/i-24:0/a-17:0) (SMP60155); Cardiolipin Biosynthesis CL(i-13:0/i-21:0/i-24:0/a-21:0) (SMP60156); Cardiolipin Biosynthesis CL(i-13:0/i-21:0/i-24:0/a-25:0) (SMP60157); Cardiolipin Biosynthesis CL(i-13:0/i-21:0/i-24:0/i-12:0) (SMP60158); Cardiolipin Biosynthesis CL(i-13:0/i-21:0/i-24:0/i-13:0) (SMP60159); Cardiolipin Biosynthesis CL(i-13:0/i-21:0/i-24:0/i-14:0) (SMP60160); Cardiolipin Biosynthesis CL(i-13:0/i-21:0/i-24:0/i-15:0) (SMP60161); Cardiolipin Biosynthesis CL(i-13:0/i-21:0/i-24:0/i-16:0) (SMP60162); Cardiolipin Biosynthesis CL(i-13:0/i-21:0/i-24:0/i-17:0) (SMP60163); Cardiolipin Biosynthesis CL(i-13:0/i-21:0/i-24:0/i-18:0) (SMP60164); Cardiolipin Biosynthesis CL(i-13:0/i-21:0/i-24:0/i-19:0) (SMP60165); Cardiolipin Biosynthesis CL(i-13:0/i-21:0/i-24:0/i-20:0) (SMP60166); Cardiolipin Biosynthesis CL(i-13:0/i-21:0/i-24:0/i-21:0) (SMP60167); Cardiolipin Biosynthesis CL(i-13:0/i-21:0/i-24:0/i-22:0) (SMP60169); Cardiolipin Biosynthesis CL(i-13:0/i-21:0/i-24:0/i-24:0) (SMP60171); Cardiolipin Biosynthesis CL(i-13:0/i-22:0/18:2(9Z,11Z)/18:2(9Z,11Z)) (SMP60172); Cardiolipin Biosynthesis CL(i-13:0/i-22:0/18:2(9Z,11Z)/a-13:0) (SMP60173); Cardiolipin Biosynthesis CL(i-13:0/i-22:0/18:2(9Z,11Z)/a-15:0) (SMP60174); Cardiolipin Biosynthesis CL(i-13:0/i-22:0/18:2(9Z,11Z)/a-17:0) (SMP60175); Cardiolipin Biosynthesis CL(i-13:0/i-22:0/18:2(9Z,11Z)/a-21:0) (SMP60176); Cardiolipin Biosynthesis CL(i-13:0/i-22:0/18:2(9Z,11Z)/a-25:0) (SMP60177); Cardiolipin Biosynthesis CL(i-13:0/i-22:0/18:2(9Z,11Z)/i-12:0) (SMP60178); Cardiolipin Biosynthesis CL(i-13:0/i-22:0/18:2(9Z,11Z)/i-13:0) (SMP60179); Cardiolipin Biosynthesis CL(i-13:0/i-22:0/18:2(9Z,11Z)/i-14:0) (SMP60180); Cardiolipin Biosynthesis CL(i-13:0/i-22:0/18:2(9Z,11Z)/i-15:0) (SMP60181); Cardiolipin Biosynthesis CL(i-13:0/i-22:0/18:2(9Z,11Z)/i-16:0) (SMP60182); Cardiolipin Biosynthesis CL(i-13:0/i-22:0/18:2(9Z,11Z)/i-17:0) (SMP60183); Cardiolipin Biosynthesis CL(i-13:0/i-22:0/18:2(9Z,11Z)/i-18:0) (SMP60184); Cardiolipin Biosynthesis CL(i-13:0/i-22:0/18:2(9Z,11Z)/i-19:0) (SMP60185); Cardiolipin Biosynthesis CL(i-13:0/i-22:0/18:2(9Z,11Z)/i-20:0) (SMP60186); Cardiolipin Biosynthesis CL(i-13:0/i-22:0/18:2(9Z,11Z)/i-21:0) (SMP60187); Cardiolipin Biosynthesis CL(i-13:0/i-22:0/18:2(9Z,11Z)/i-22:0) (SMP60188); Cardiolipin Biosynthesis CL(i-13:0/i-22:0/18:2(9Z,11Z)/i-24:0) (SMP60189); Cardiolipin Biosynthesis CL(i-13:0/i-22:0/a-13:0/18:2(9Z,11Z)) (SMP60190); Cardiolipin Biosynthesis CL(i-13:0/i-22:0/a-13:0/a-13:0) (SMP60191); Cardiolipin Biosynthesis CL(i-13:0/i-22:0/a-13:0/a-15:0) (SMP60192); Cardiolipin Biosynthesis CL(i-13:0/i-22:0/a-13:0/a-17:0) (SMP60193); Cardiolipin Biosynthesis CL(i-13:0/i-22:0/a-13:0/a-21:0) (SMP60194); Cardiolipin Biosynthesis CL(i-13:0/i-22:0/a-13:0/a-25:0) (SMP60196); Cardiolipin Biosynthesis CL(i-13:0/i-22:0/a-13:0/i-12:0) (SMP60197); Cardiolipin Biosynthesis CL(i-13:0/i-22:0/a-13:0/i-13:0) (SMP60198); Cardiolipin Biosynthesis CL(i-13:0/i-22:0/a-13:0/i-14:0) (SMP60199); Cardiolipin Biosynthesis CL(i-13:0/i-22:0/a-13:0/i-15:0) (SMP60200); Cardiolipin Biosynthesis CL(i-13:0/i-22:0/a-13:0/i-16:0) (SMP60202); Cardiolipin Biosynthesis CL(i-13:0/i-22:0/a-13:0/i-17:0) (SMP60203); Cardiolipin Biosynthesis CL(i-13:0/i-22:0/a-13:0/i-18:0) (SMP60205); Cardiolipin Biosynthesis CL(i-13:0/i-22:0/a-13:0/i-19:0) (SMP60206); Cardiolipin Biosynthesis CL(i-13:0/i-22:0/a-13:0/i-20:0) (SMP60207); Cardiolipin Biosynthesis CL(i-13:0/i-22:0/a-13:0/i-21:0) (SMP60209); Cardiolipin Biosynthesis CL(i-13:0/i-22:0/a-13:0/i-22:0) (SMP60210); Cardiolipin Biosynthesis CL(i-13:0/i-22:0/a-13:0/i-24:0) (SMP60211); Cardiolipin Biosynthesis CL(i-13:0/i-22:0/a-15:0/18:2(9Z,11Z)) (SMP60212); Cardiolipin Biosynthesis CL(i-13:0/i-22:0/a-15:0/a-13:0) (SMP60213); Cardiolipin Biosynthesis CL(i-13:0/i-22:0/a-15:0/a-15:0) (SMP60214); Cardiolipin Biosynthesis CL(i-13:0/i-22:0/a-15:0/a-17:0) (SMP60215); Cardiolipin Biosynthesis CL(i-13:0/i-22:0/a-15:0/a-21:0) (SMP60216); Cardiolipin Biosynthesis CL(i-13:0/i-22:0/a-15:0/a-25:0) (SMP60217); Cardiolipin Biosynthesis CL(i-13:0/i-22:0/a-15:0/i-12:0) (SMP60219); Cardiolipin Biosynthesis CL(i-13:0/i-22:0/a-15:0/i-13:0) (SMP60220); Cardiolipin Biosynthesis CL(i-13:0/i-22:0/a-15:0/i-14:0) (SMP60221); Cardiolipin Biosynthesis CL(i-13:0/i-22:0/a-15:0/i-15:0) (SMP60222); Cardiolipin Biosynthesis CL(i-13:0/i-22:0/a-15:0/i-16:0) (SMP60223); Cardiolipin Biosynthesis CL(i-13:0/i-22:0/a-15:0/i-17:0) (SMP60225); Cardiolipin Biosynthesis CL(i-13:0/i-22:0/a-15:0/i-18:0) (SMP60226); Cardiolipin Biosynthesis CL(i-13:0/i-22:0/a-15:0/i-19:0) (SMP60227); Cardiolipin Biosynthesis CL(i-13:0/i-22:0/a-15:0/i-20:0) (SMP60228); Cardiolipin Biosynthesis CL(i-13:0/i-22:0/a-15:0/i-21:0) (SMP60229); Cardiolipin Biosynthesis CL(i-13:0/i-22:0/a-15:0/i-22:0) (SMP60231); Cardiolipin Biosynthesis CL(i-13:0/i-22:0/a-15:0/i-24:0) (SMP60232); Cardiolipin Biosynthesis CL(i-13:0/i-22:0/a-17:0/18:2(9Z,11Z)) (SMP60233); Cardiolipin Biosynthesis CL(i-13:0/i-22:0/a-17:0/a-13:0) (SMP60234); Cardiolipin Biosynthesis CL(i-13:0/i-22:0/a-17:0/a-15:0) (SMP60236); Cardiolipin Biosynthesis CL(i-13:0/i-22:0/a-17:0/a-17:0) (SMP60237); Cardiolipin Biosynthesis CL(i-13:0/i-22:0/a-17:0/a-21:0) (SMP60238); Cardiolipin Biosynthesis CL(i-13:0/i-22:0/a-17:0/a-25:0) (SMP60239); Cardiolipin Biosynthesis CL(i-13:0/i-22:0/a-17:0/i-12:0) (SMP60240); Cardiolipin Biosynthesis CL(i-13:0/i-22:0/a-17:0/i-13:0) (SMP60241); Cardiolipin Biosynthesis CL(i-13:0/i-22:0/a-17:0/i-14:0) (SMP60242); Cardiolipin Biosynthesis CL(i-13:0/i-22:0/a-17:0/i-15:0) (SMP60243); Cardiolipin Biosynthesis CL(i-13:0/i-22:0/a-17:0/i-16:0) (SMP60244); Cardiolipin Biosynthesis CL(i-13:0/i-22:0/a-17:0/i-17:0) (SMP60245); Cardiolipin Biosynthesis CL(i-13:0/i-22:0/a-17:0/i-18:0) (SMP60246); Cardiolipin Biosynthesis CL(i-13:0/i-22:0/a-17:0/i-19:0) (SMP60247); Cardiolipin Biosynthesis CL(i-13:0/i-22:0/a-17:0/i-20:0) (SMP60248); Cardiolipin Biosynthesis CL(i-13:0/i-22:0/a-17:0/i-21:0) (SMP60249); Cardiolipin Biosynthesis CL(i-13:0/i-22:0/a-17:0/i-22:0) (SMP60250); Cardiolipin Biosynthesis CL(i-13:0/i-22:0/a-17:0/i-24:0) (SMP60251); Cardiolipin Biosynthesis CL(i-13:0/i-22:0/a-21:0/18:2(9Z,11Z)) (SMP60252); Cardiolipin Biosynthesis CL(i-13:0/i-22:0/a-21:0/a-13:0) (SMP60253); Cardiolipin Biosynthesis CL(i-13:0/i-22:0/a-21:0/a-15:0) (SMP60254); Cardiolipin Biosynthesis CL(i-13:0/i-22:0/a-21:0/a-17:0) (SMP60255); Cardiolipin Biosynthesis CL(i-13:0/i-22:0/a-21:0/a-21:0) (SMP60256); Cardiolipin Biosynthesis CL(i-13:0/i-22:0/a-21:0/a-25:0) (SMP60257); Cardiolipin Biosynthesis CL(i-13:0/i-22:0/a-21:0/i-12:0) (SMP60258); Cardiolipin Biosynthesis CL(i-13:0/i-22:0/a-21:0/i-13:0) (SMP60259); Cardiolipin Biosynthesis CL(i-13:0/i-22:0/a-21:0/i-14:0) (SMP60260); Cardiolipin Biosynthesis CL(i-13:0/i-22:0/a-21:0/i-15:0) (SMP60261); Cardiolipin Biosynthesis CL(i-13:0/i-22:0/a-21:0/i-16:0) (SMP60262); Cardiolipin Biosynthesis CL(i-13:0/i-22:0/a-21:0/i-17:0) (SMP60263); Cardiolipin Biosynthesis CL(i-13:0/i-22:0/a-21:0/i-18:0) (SMP60264); Cardiolipin Biosynthesis CL(i-13:0/i-22:0/a-21:0/i-19:0) (SMP60265); Cardiolipin Biosynthesis CL(i-13:0/i-22:0/a-21:0/i-20:0) (SMP60266); Cardiolipin Biosynthesis CL(i-13:0/i-22:0/a-21:0/i-21:0) (SMP60267); Cardiolipin Biosynthesis CL(i-13:0/i-22:0/a-21:0/i-22:0) (SMP60268); Cardiolipin Biosynthesis CL(i-13:0/i-22:0/a-21:0/i-24:0) (SMP60269); Cardiolipin Biosynthesis CL(i-13:0/i-22:0/a-25:0/18:2(9Z,11Z)) (SMP60270); Cardiolipin Biosynthesis CL(i-13:0/i-22:0/a-25:0/a-13:0) (SMP60271); Cardiolipin Biosynthesis CL(i-13:0/i-22:0/a-25:0/a-15:0) (SMP60272); Cardiolipin Biosynthesis CL(i-13:0/i-22:0/a-25:0/a-17:0) (SMP60273); Cardiolipin Biosynthesis CL(i-13:0/i-22:0/a-25:0/a-21:0) (SMP60274); Cardiolipin Biosynthesis CL(i-13:0/i-22:0/a-25:0/a-25:0) (SMP60275); Cardiolipin Biosynthesis CL(i-13:0/i-22:0/a-25:0/i-12:0) (SMP60276); Cardiolipin Biosynthesis CL(i-13:0/i-22:0/a-25:0/i-13:0) (SMP60277); Cardiolipin Biosynthesis CL(i-13:0/i-22:0/a-25:0/i-14:0) (SMP60278); Cardiolipin Biosynthesis CL(i-13:0/i-22:0/a-25:0/i-15:0) (SMP60279); Cardiolipin Biosynthesis CL(i-13:0/i-22:0/a-25:0/i-16:0) (SMP60280); Cardiolipin Biosynthesis CL(i-13:0/i-22:0/a-25:0/i-17:0) (SMP60281); Cardiolipin Biosynthesis CL(i-13:0/i-22:0/a-25:0/i-18:0) (SMP60282); Cardiolipin Biosynthesis CL(i-13:0/i-22:0/a-25:0/i-19:0) (SMP60283); Cardiolipin Biosynthesis CL(i-13:0/i-22:0/a-25:0/i-20:0) (SMP60284); Cardiolipin Biosynthesis CL(i-13:0/i-22:0/a-25:0/i-21:0) (SMP60285); Cardiolipin Biosynthesis CL(i-13:0/i-22:0/a-25:0/i-22:0) (SMP60286); Cardiolipin Biosynthesis CL(i-13:0/i-22:0/a-25:0/i-24:0) (SMP60287); Cardiolipin Biosynthesis CL(i-13:0/i-22:0/i-12:0/18:2(9Z,11Z)) (SMP60288); Cardiolipin Biosynthesis CL(i-13:0/i-22:0/i-12:0/a-13:0) (SMP60289); Cardiolipin Biosynthesis CL(i-13:0/i-22:0/i-12:0/a-15:0) (SMP60290); Cardiolipin Biosynthesis CL(i-13:0/i-22:0/i-12:0/a-17:0) (SMP60291); Cardiolipin Biosynthesis CL(i-13:0/i-22:0/i-12:0/a-21:0) (SMP60292); Cardiolipin Biosynthesis CL(i-13:0/i-22:0/i-12:0/a-25:0) (SMP60293); Cardiolipin Biosynthesis CL(i-13:0/i-22:0/i-12:0/i-12:0) (SMP60294); Cardiolipin Biosynthesis CL(i-13:0/i-22:0/i-12:0/i-13:0) (SMP60295); Cardiolipin Biosynthesis CL(i-13:0/i-22:0/i-12:0/i-14:0) (SMP60296); Cardiolipin Biosynthesis CL(i-13:0/i-22:0/i-12:0/i-15:0) (SMP60297); Cardiolipin Biosynthesis CL(i-13:0/i-22:0/i-12:0/i-16:0) (SMP60298); Cardiolipin Biosynthesis CL(i-13:0/i-22:0/i-12:0/i-17:0) (SMP60299); Cardiolipin Biosynthesis CL(i-13:0/i-22:0/i-12:0/i-18:0) (SMP60300); Cardiolipin Biosynthesis CL(i-13:0/i-22:0/i-12:0/i-19:0) (SMP60301); Cardiolipin Biosynthesis CL(i-13:0/i-22:0/i-12:0/i-20:0) (SMP60302); Cardiolipin Biosynthesis CL(i-13:0/i-22:0/i-12:0/i-21:0) (SMP60303); Cardiolipin Biosynthesis CL(i-13:0/i-22:0/i-12:0/i-22:0) (SMP60304); Cardiolipin Biosynthesis CL(i-13:0/i-22:0/i-12:0/i-24:0) (SMP60305); Cardiolipin Biosynthesis CL(i-13:0/i-22:0/i-13:0/18:2(9Z,11Z)) (SMP60306); Cardiolipin Biosynthesis CL(i-13:0/i-22:0/i-13:0/a-13:0) (SMP60307); Cardiolipin Biosynthesis CL(i-13:0/i-22:0/i-13:0/a-15:0) (SMP60308); Cardiolipin Biosynthesis CL(i-13:0/i-22:0/i-13:0/a-17:0) (SMP60309); Cardiolipin Biosynthesis CL(i-13:0/i-22:0/i-13:0/a-21:0) (SMP60310); Cardiolipin Biosynthesis CL(i-13:0/i-22:0/i-13:0/a-25:0) (SMP60311); Cardiolipin Biosynthesis CL(i-13:0/i-22:0/i-13:0/i-12:0) (SMP60312); Cardiolipin Biosynthesis CL(i-13:0/i-22:0/i-13:0/i-13:0) (SMP60313); Cardiolipin Biosynthesis CL(i-13:0/i-22:0/i-13:0/i-14:0) (SMP60314); Cardiolipin Biosynthesis CL(i-13:0/i-22:0/i-13:0/i-15:0) (SMP60315); Cardiolipin Biosynthesis CL(i-13:0/i-22:0/i-13:0/i-16:0) (SMP60316); Cardiolipin Biosynthesis CL(i-13:0/i-22:0/i-13:0/i-17:0) (SMP60317); Cardiolipin Biosynthesis CL(i-13:0/i-22:0/i-13:0/i-19:0) (SMP60318); Cardiolipin Biosynthesis CL(i-13:0/i-22:0/i-13:0/i-20:0) (SMP60319); Cardiolipin Biosynthesis CL(i-13:0/i-22:0/i-13:0/i-21:0) (SMP60320); Cardiolipin Biosynthesis CL(i-13:0/i-22:0/i-13:0/i-22:0) (SMP60321); Cardiolipin Biosynthesis CL(i-13:0/i-22:0/i-13:0/i-24:0) (SMP60322); Cardiolipin Biosynthesis CL(i-13:0/i-22:0/i-14:0/18:2(9Z,11Z)) (SMP60323); Cardiolipin Biosynthesis CL(i-13:0/i-22:0/i-14:0/a-13:0) (SMP60324); Cardiolipin Biosynthesis CL(i-13:0/i-22:0/i-14:0/a-15:0) (SMP60325); Cardiolipin Biosynthesis CL(i-13:0/i-22:0/i-14:0/a-17:0) (SMP60326); Cardiolipin Biosynthesis CL(i-13:0/i-22:0/i-14:0/a-21:0) (SMP60327); Cardiolipin Biosynthesis CL(i-13:0/i-22:0/i-14:0/a-25:0) (SMP60328); Cardiolipin Biosynthesis CL(i-13:0/i-22:0/i-14:0/i-12:0) (SMP60329); Cardiolipin Biosynthesis CL(i-13:0/i-22:0/i-14:0/i-13:0) (SMP60330); Cardiolipin Biosynthesis CL(i-13:0/i-22:0/i-14:0/i-14:0) (SMP60331); Cardiolipin Biosynthesis CL(i-13:0/i-22:0/i-14:0/i-15:0) (SMP60332); Cardiolipin Biosynthesis CL(i-13:0/i-22:0/i-14:0/i-16:0) (SMP60333); Cardiolipin Biosynthesis CL(i-13:0/i-22:0/i-14:0/i-17:0) (SMP60334); Cardiolipin Biosynthesis CL(i-13:0/i-22:0/i-14:0/i-18:0) (SMP60335); Cardiolipin Biosynthesis CL(i-13:0/i-22:0/i-14:0/i-19:0) (SMP60336); Cardiolipin Biosynthesis CL(i-13:0/i-22:0/i-14:0/i-20:0) (SMP60337); Cardiolipin Biosynthesis CL(i-13:0/i-22:0/i-14:0/i-21:0) (SMP60338); Cardiolipin Biosynthesis CL(i-13:0/i-22:0/i-14:0/i-22:0) (SMP60339); Cardiolipin Biosynthesis CL(i-13:0/i-22:0/i-14:0/i-24:0) (SMP60340); Cardiolipin Biosynthesis CL(i-13:0/i-22:0/i-15:0/18:2(9Z,11Z)) (SMP60341); Cardiolipin Biosynthesis CL(i-13:0/i-22:0/i-15:0/a-13:0) (SMP60342); Cardiolipin Biosynthesis CL(i-13:0/i-22:0/i-15:0/a-15:0) (SMP60343); Cardiolipin Biosynthesis CL(i-13:0/i-22:0/i-15:0/a-17:0) (SMP60344); Cardiolipin Biosynthesis CL(i-13:0/i-22:0/i-15:0/a-21:0) (SMP60345); Cardiolipin Biosynthesis CL(i-13:0/i-22:0/i-15:0/a-25:0) (SMP60346); Cardiolipin Biosynthesis CL(i-13:0/i-22:0/i-15:0/i-12:0) (SMP60347); Cardiolipin Biosynthesis CL(i-13:0/i-22:0/i-15:0/i-13:0) (SMP60348); Cardiolipin Biosynthesis CL(i-13:0/i-22:0/i-15:0/i-14:0) (SMP60349); Cardiolipin Biosynthesis CL(i-13:0/i-22:0/i-15:0/i-15:0) (SMP60350); Cardiolipin Biosynthesis CL(i-13:0/i-22:0/i-15:0/i-16:0) (SMP60351); Cardiolipin Biosynthesis CL(i-13:0/i-22:0/i-15:0/i-17:0) (SMP60352); Cardiolipin Biosynthesis CL(i-13:0/i-22:0/i-15:0/i-18:0) (SMP60353); Cardiolipin Biosynthesis CL(i-13:0/i-22:0/i-15:0/i-19:0) (SMP60354); Cardiolipin Biosynthesis CL(i-13:0/i-22:0/i-15:0/i-20:0) (SMP60355); Cardiolipin Biosynthesis CL(i-13:0/i-22:0/i-15:0/i-21:0) (SMP60356); Cardiolipin Biosynthesis CL(i-13:0/i-22:0/i-15:0/i-22:0) (SMP60357); Cardiolipin Biosynthesis CL(i-13:0/i-22:0/i-15:0/i-24:0) (SMP60358); Cardiolipin Biosynthesis CL(i-13:0/i-22:0/i-16:0/18:2(9Z,11Z)) (SMP60359); Cardiolipin Biosynthesis CL(i-13:0/i-22:0/i-16:0/a-13:0) (SMP60360); Cardiolipin Biosynthesis CL(i-13:0/i-22:0/i-16:0/a-15:0) (SMP60361); Cardiolipin Biosynthesis CL(i-13:0/i-22:0/i-16:0/a-17:0) (SMP60362); Cardiolipin Biosynthesis CL(i-13:0/i-22:0/i-16:0/a-21:0) (SMP60363); Cardiolipin Biosynthesis CL(i-13:0/i-22:0/i-16:0/a-25:0) (SMP60364); Cardiolipin Biosynthesis CL(i-13:0/i-22:0/i-16:0/i-12:0) (SMP60365); Cardiolipin Biosynthesis CL(i-13:0/i-22:0/i-16:0/i-13:0) (SMP60366); Cardiolipin Biosynthesis CL(i-13:0/i-22:0/i-16:0/i-14:0) (SMP60367); Cardiolipin Biosynthesis CL(i-13:0/i-22:0/i-16:0/i-15:0) (SMP60368); Cardiolipin Biosynthesis CL(i-13:0/i-22:0/i-16:0/i-16:0) (SMP60369); Cardiolipin Biosynthesis CL(i-13:0/i-22:0/i-16:0/i-17:0) (SMP60370); Cardiolipin Biosynthesis CL(i-13:0/i-22:0/i-16:0/i-18:0) (SMP60371); Cardiolipin Biosynthesis CL(i-13:0/i-22:0/i-16:0/i-20:0) (SMP60372); Cardiolipin Biosynthesis CL(i-13:0/i-22:0/i-16:0/i-21:0) (SMP60373); Cardiolipin Biosynthesis CL(i-13:0/i-22:0/i-16:0/i-22:0) (SMP60374); Cardiolipin Biosynthesis CL(i-13:0/i-22:0/i-16:0/i-24:0) (SMP60375); Cardiolipin Biosynthesis CL(i-13:0/i-22:0/i-17:0/18:2(9Z,11Z)) (SMP60376); Cardiolipin Biosynthesis CL(i-13:0/i-22:0/i-17:0/a-13:0) (SMP60377); Cardiolipin Biosynthesis CL(i-13:0/i-22:0/i-17:0/a-15:0) (SMP60378); Cardiolipin Biosynthesis CL(i-13:0/i-22:0/i-17:0/a-17:0) (SMP60379); Cardiolipin Biosynthesis CL(i-13:0/i-22:0/i-17:0/a-21:0) (SMP60380); Cardiolipin Biosynthesis CL(i-13:0/i-22:0/i-17:0/a-25:0) (SMP60381); Cardiolipin Biosynthesis CL(i-13:0/i-22:0/i-17:0/i-12:0) (SMP60382); Cardiolipin Biosynthesis CL(i-13:0/i-22:0/i-17:0/i-13:0) (SMP60383); Cardiolipin Biosynthesis CL(i-13:0/i-22:0/i-17:0/i-14:0) (SMP60384); Cardiolipin Biosynthesis CL(i-13:0/i-22:0/i-17:0/i-15:0) (SMP60385); Cardiolipin Biosynthesis CL(i-13:0/i-22:0/i-17:0/i-16:0) (SMP60386); Cardiolipin Biosynthesis CL(i-13:0/i-22:0/i-17:0/i-17:0) (SMP60387); Cardiolipin Biosynthesis CL(i-13:0/i-22:0/i-17:0/i-18:0) (SMP60388); Cardiolipin Biosynthesis CL(i-13:0/i-22:0/i-17:0/i-19:0) (SMP60389); Cardiolipin Biosynthesis CL(i-13:0/i-22:0/i-17:0/i-20:0) (SMP60390); Cardiolipin Biosynthesis CL(i-13:0/i-22:0/i-17:0/i-21:0) (SMP60391); Cardiolipin Biosynthesis CL(i-13:0/i-22:0/i-17:0/i-22:0) (SMP60392); Cardiolipin Biosynthesis CL(i-13:0/i-22:0/i-17:0/i-24:0) (SMP60393); Cardiolipin Biosynthesis CL(i-13:0/i-22:0/i-18:0/18:2(9Z,11Z)) (SMP60394); Cardiolipin Biosynthesis CL(i-13:0/i-22:0/i-18:0/a-13:0) (SMP60395); Cardiolipin Biosynthesis CL(i-13:0/i-22:0/i-18:0/a-15:0) (SMP60396); Cardiolipin Biosynthesis CL(i-13:0/i-22:0/i-18:0/a-17:0) (SMP60397); Cardiolipin Biosynthesis CL(i-13:0/i-22:0/i-18:0/a-21:0) (SMP60398); Cardiolipin Biosynthesis CL(i-13:0/i-22:0/i-18:0/a-25:0) (SMP60399); Cardiolipin Biosynthesis CL(i-13:0/i-22:0/i-18:0/i-12:0) (SMP60400); Cardiolipin Biosynthesis CL(i-13:0/i-22:0/i-18:0/i-13:0) (SMP60401); Cardiolipin Biosynthesis CL(i-13:0/i-22:0/i-18:0/i-14:0) (SMP60402); Cardiolipin Biosynthesis CL(i-13:0/i-22:0/i-18:0/i-15:0) (SMP60403); Cardiolipin Biosynthesis CL(i-13:0/i-22:0/i-18:0/i-16:0) (SMP60404); Cardiolipin Biosynthesis CL(i-13:0/i-22:0/i-18:0/i-17:0) (SMP60405); Cardiolipin Biosynthesis CL(i-13:0/i-22:0/i-18:0/i-18:0) (SMP60406); Cardiolipin Biosynthesis CL(i-13:0/i-22:0/i-18:0/i-19:0) (SMP60407); Cardiolipin Biosynthesis CL(i-13:0/i-22:0/i-18:0/i-20:0) (SMP60408); Cardiolipin Biosynthesis CL(i-13:0/i-22:0/i-18:0/i-21:0) (SMP60409); Cardiolipin Biosynthesis CL(i-13:0/i-22:0/i-18:0/i-22:0) (SMP60410); Cardiolipin Biosynthesis CL(i-13:0/i-22:0/i-18:0/i-24:0) (SMP60411); Cardiolipin Biosynthesis CL(i-13:0/i-22:0/i-19:0/18:2(9Z,11Z)) (SMP60412); Cardiolipin Biosynthesis CL(i-13:0/i-22:0/i-19:0/a-13:0) (SMP60413); Cardiolipin Biosynthesis CL(i-13:0/i-22:0/i-19:0/a-15:0) (SMP60414); Cardiolipin Biosynthesis CL(i-13:0/i-22:0/i-19:0/a-17:0) (SMP60415); Cardiolipin Biosynthesis CL(i-13:0/i-22:0/i-19:0/a-21:0) (SMP60416); Cardiolipin Biosynthesis CL(i-13:0/i-22:0/i-19:0/a-25:0) (SMP60417); Cardiolipin Biosynthesis CL(i-13:0/i-22:0/i-19:0/i-12:0) (SMP60418); Cardiolipin Biosynthesis CL(i-13:0/i-22:0/i-19:0/i-13:0) (SMP60419); Cardiolipin Biosynthesis CL(i-13:0/i-22:0/i-19:0/i-14:0) (SMP60420); Cardiolipin Biosynthesis CL(i-13:0/i-22:0/i-19:0/i-15:0) (SMP60421); Cardiolipin Biosynthesis CL(i-13:0/i-22:0/i-19:0/i-16:0) (SMP60422); Cardiolipin Biosynthesis CL(i-13:0/i-22:0/i-19:0/i-17:0) (SMP60423); Cardiolipin Biosynthesis CL(i-13:0/i-22:0/i-19:0/i-18:0) (SMP60424); Cardiolipin Biosynthesis CL(i-13:0/i-22:0/i-19:0/i-19:0) (SMP60425); Cardiolipin Biosynthesis CL(i-13:0/i-22:0/i-19:0/i-20:0) (SMP60426); Cardiolipin Biosynthesis CL(i-13:0/i-22:0/i-19:0/i-21:0) (SMP60427); Cardiolipin Biosynthesis CL(i-13:0/i-22:0/i-19:0/i-22:0) (SMP60428); Cardiolipin Biosynthesis CL(i-13:0/i-22:0/i-19:0/i-24:0) (SMP60429); Cardiolipin Biosynthesis CL(i-13:0/i-22:0/i-20:0/18:2(9Z,11Z)) (SMP60430); Cardiolipin Biosynthesis CL(i-13:0/i-22:0/i-20:0/a-13:0) (SMP60431); Cardiolipin Biosynthesis CL(i-13:0/i-22:0/i-20:0/a-15:0) (SMP60432); Cardiolipin Biosynthesis CL(i-13:0/i-22:0/i-20:0/a-17:0) (SMP60433); Cardiolipin Biosynthesis CL(i-13:0/i-22:0/i-20:0/a-21:0) (SMP60434); Cardiolipin Biosynthesis CL(i-13:0/i-22:0/i-20:0/a-25:0) (SMP60435); Cardiolipin Biosynthesis CL(i-13:0/i-22:0/i-20:0/i-12:0) (SMP60436); Cardiolipin Biosynthesis CL(i-13:0/i-22:0/i-20:0/i-13:0) (SMP60437); Cardiolipin Biosynthesis CL(i-13:0/i-22:0/i-20:0/i-14:0) (SMP60438); Cardiolipin Biosynthesis CL(i-13:0/i-22:0/i-20:0/i-15:0) (SMP60439); Cardiolipin Biosynthesis CL(i-13:0/i-22:0/i-20:0/i-16:0) (SMP60440); Cardiolipin Biosynthesis CL(i-13:0/i-22:0/i-20:0/i-17:0) (SMP60441); Cardiolipin Biosynthesis CL(i-13:0/i-22:0/i-20:0/i-18:0) (SMP60442); Cardiolipin Biosynthesis CL(i-13:0/i-22:0/i-20:0/i-19:0) (SMP60443)